One carbon pool by folate - Klebsiella pneumoniae subsp. pneumoniae ATCC 43816 KPPR1
KEGG pathway kpt00670
Organism: Klebsiella pneumoniae subsp. pneumoniae ATCC 43816 KPPR1 (Prokaryotes > Bacteria > Enterobacteria > Klebsiella)
Derived from the reference map by orthology, which does not show that the pathway is active here.
Class: Metabolism > Metabolism of cofactors and vitamins

Methionine degradation (module M00035, complete in this genome):
1) L-Methionine => S-Adenosyl-L-methionine. Orthophosphate + Diphosphate + S-Adenosyl-L-methionine <=> ATP + L-Methionine + H2O (R00177, EC 2.5.1.6). Catalysed by S-adenosylmethionine synthetase: metK (VK055_4104).
2) S-Adenosyl-L-methionine => S-Adenosyl-L-homocysteine. S-Adenosyl-L-methionine + DNA cytosine <=> S-Adenosyl-L-homocysteine + 5-Methylcytosine in DNA (R04858, EC 2.1.1.37). Catalysed by DNA (cytosine-5)-methyltransferase 1: dcm (VK055_0016), VK055_5150.
3) S-Adenosyl-L-homocysteine => L-Homocysteine. S-Adenosyl-L-homocysteine + H2O <=> Adenosine + L-Homocysteine (R00192, EC 3.13.2.1). Catalysed by adenosylhomocysteinase: VK055_5058.
4) L-Serine + L-Homocysteine => L-Cystathionine. L-Serine + L-Homocysteine <=> L-Cystathionine + H2O (R01290, EC 4.2.1.22). Catalysed by cystathionine beta-synthase: VK055_4066.

Betaine biosynthesis, choline => betaine (module M00555, complete in this genome):
1) Choline => Betaine aldehyde. Choline + Acceptor <=> Betaine aldehyde + Reduced acceptor (R01025, EC 1.1.99.1). Catalysed by choline dehydrogenase: betA (VK055_1953).
2) Betaine aldehyde => Betaine. Betaine aldehyde + NAD+ + H2O <=> Betaine + NADH + 2 H+ (R02565, EC 1.2.1.8). Catalysed by betaine-aldehyde dehydrogenase: betB (VK055_1952). Alternatively: Betaine aldehyde + NADP+ + H2O <=> Betaine + NADPH + 2 H+ (R02566, EC 1.2.1.8). Catalysed by betaine-aldehyde dehydrogenase: betB.

C1-unit interconversion, prokaryotes (module M00140, partly present):
1) Tetrahydrofolate <=> 5,10-Methylenetetrahydrofolate. 5,10-Methylenetetrahydrofolate + Glycine + H2O <=> Tetrahydrofolate + L-Serine (R00945, EC 2.1.2.1). Catalysed by glycine hydroxymethyltransferase: glyA (VK055_4625).
2) 5,10-Methylenetetrahydrofolate <=> 5,10-Methenyltetrahydrofolate. 5,10-Methylenetetrahydrofolate + NADP+ <=> 5,10-Methenyltetrahydrofolate + NADPH (R01220, EC 1.5.1.5). Catalysed by methylenetetrahydrofolate dehydrogenase (NADP+) / methenyltetrahydrofolate cyclohydrolase: folD (VK055_2063).
3) 5,10-Methenyltetrahydrofolate <=> 10-Formyltetrahydrofolate. 5,10-Methenyltetrahydrofolate + H2O <=> 10-Formyltetrahydrofolate + H+ (R01655, EC 3.5.4.9). Catalysed by methylenetetrahydrofolate dehydrogenase (NADP+) / methenyltetrahydrofolate cyclohydrolase: folD.
4) 10-Formyltetrahydrofolate <=> Tetrahydrofolate. Reaction R00943. No gene is listed for this step.

Further reactions:
L-Cystathionine => L-Cysteine. L-Cystathionine + H2O <=> L-Cysteine + Ammonia + 2-Oxobutanoate (R01001, EC 4.4.1.1). Catalysed by cystathionine gamma-lyase: metC3 (VK055_4065).
5-Methyltetrahydrofolate <=> Tetrahydrofolate. 5-Methyltetrahydrofolate + L-Homocysteine <=> Tetrahydrofolate + L-Methionine (R00946, EC 2.1.1.13). Catalysed by 5-methyltetrahydrofolate--homocysteine methyltransferase: metH (VK055_3075).
Tetrahydrofolate <=> 5,10-Methylenetetrahydrofolate. [Protein]-S8-aminomethyldihydrolipoyllysine + Tetrahydrofolate <=> Dihydrolipoylprotein + 5,10-Methylenetetrahydrofolate + Ammonia (R04125, EC 2.1.2.10). Catalysed by glycine cleavage system T protein (aminomethyltransferase): gcvT (VK055_4142).
5,10-Methylenetetrahydrofolate <=> Dihydrofolate. dUMP + 5,10-Methylenetetrahydrofolate <=> Dihydrofolate + dTMP (R02101, EC 2.1.1.45). Catalysed by thymidylate synthase: thyA (VK055_4289).
Dihydrofolate <=> Tetrahydrofolate. Tetrahydrofolate + NAD+ <=> Dihydrofolate + NADH + H+ (R00936, EC 1.5.1.3). Catalysed by dihydrofolate reductase: dyrA (VK055_2529); dihydromonapterin reductase / dihydrofolate reductase: VK055_0984.
Dihydrofolate <=> Tetrahydrofolate. Tetrahydrofolate + NADP+ <=> Dihydrofolate + NADPH + H+ (R00939, EC 1.5.1.3). Catalysed by dihydrofolate reductase: dyrA; dihydromonapterin reductase / dihydrofolate reductase: VK055_0984.
5,10-Methylenetetrahydrofolate => 5-Methyltetrahydrofolate. 5-Methyltetrahydrofolate + NAD+ <=> 5,10-Methylenetetrahydrofolate + NADH + H+ (R07168, EC 1.5.1.54). Catalysed by methylenetetrahydrofolate reductase (NADH): metF (VK055_3237).
5,10-Methenyltetrahydrofolate => Folinic acid. Folinic acid <=> 5,10-Methenyltetrahydrofolate + H2O (R02300, EC 2.1.2.10). Catalysed by glycine cleavage system T protein (aminomethyltransferase): gcvT.
Folinic acid => 5,10-Methenyltetrahydrofolate. ATP + Folinic acid + H+ <=> ADP + Orthophosphate + 5,10-Methenyltetrahydrofolate (R02301, EC 6.3.3.2). Catalysed by 5-formyltetrahydrofolate cyclo-ligase: VK055_4136.
5,10-Methenyltetrahydrofolate => Tetrahydrofolate. 5'-Phosphoribosylglycinamide + 5,10-Methenyltetrahydrofolate + H2O <=> 5'-Phosphoribosyl-N-formylglycinamide + Tetrahydrofolate (R04326, EC 2.1.2.2). Catalysed by phosphoribosylglycinamide formyltransferase 1: purN (VK055_4685).
10-Formyltetrahydrofolate => Tetrahydrofolate. 10-Formyltetrahydrofolate + H2O <=> Formate + Tetrahydrofolate (R00944, EC 3.5.1.10). Catalysed by formyltetrahydrofolate deformylase: purU (VK055_0246).
10-Formyltetrahydrofolate <=> Tetrahydrofolate. 10-Formyltetrahydrofolate + 5'-Phosphoribosylglycinamide <=> Tetrahydrofolate + 5'-Phosphoribosyl-N-formylglycinamide (R04325, EC 2.1.2.2). Catalysed by phosphoribosylglycinamide formyltransferase 1: purN.
10-Formyltetrahydrofolate <=> Tetrahydrofolate. 10-Formyltetrahydrofolate + 1-(5'-Phosphoribosyl)-5-amino-4-imidazolecarboxamide <=> Tetrahydrofolate + 1-(5'-Phosphoribosyl)-5-formamido-4-imidazolecarboxamide (R04560, EC 2.1.2.3). Catalysed by phosphoribosylaminoimidazolecarboxamide formyltransferase / IMP cyclohydrolase: purH (VK055_3086).
L-Homocysteine => L-Methionine. S-Methyl-L-methionine + L-Homocysteine <=> 2 L-Methionine (R11063, EC 2.1.1.10). Catalysed by homocysteine S-methyltransferase: VK055_2246.
Folate => Tetrahydrofolate. Tetrahydrofolate + 2 NAD+ <=> Folate + 2 NADH + 2 H+ (R00937, EC 1.5.1.3). Catalysed by dihydrofolate reductase: dyrA.
Folate => Tetrahydrofolate. Tetrahydrofolate + 2 NADP+ <=> Folate + 2 NADPH + 2 H+ (R00940, EC 1.5.1.3). Catalysed by dihydrofolate reductase: dyrA.
Folate <=> Dihydrofolate. Dihydrofolate + NAD+ <=> Folate + NADH + H+ (R02235, EC 1.5.1.3). Catalysed by dihydrofolate reductase: dyrA.
Folate <=> Dihydrofolate. Dihydrofolate + NADP+ <=> Folate + NADPH + H+ (R02236, EC 1.5.1.3). Catalysed by dihydrofolate reductase: dyrA.

Other genes on the map:
gcvP (VK055_4144): glycine dehydrogenase [K00281; EC 1.4.4.2]
lpdA (VK055_2296): dihydrolipoyl dehydrogenase [K00382; EC 1.8.1.4]
lpdA2 (VK055_2450): dihydrolipoyl dehydrogenase [K00382; EC 1.8.1.4]
gcvH (VK055_4143): glycine cleavage system H protein [K02437]

Modules complete in this genome:
Tetrahydrofolate biosynthesis, GTP => THF (M00126)
Methionine degradation (M00035)
Cysteine biosynthesis, homocysteine + serine => cysteine (M00338)
Betaine biosynthesis, choline => betaine (M00555)
Glycine cleavage system (M00621)
